A KEGG organism pathway
Organism: Chitinibacter bivalviorum (Prokaryotes > Bacteria > Betaproteobacteria > Chitinibacter)
Genes are placed on KEGG's reference pathway by orthology. The organism may not use every step.

Reactions:
* 2-Hydroxymuconate <=> gamma-Oxalocrotonate (R03966, EC 5.3.2.6). Catalysed by 4-oxalocrotonate tautomerase: HQ393_09145.
* Acetaldehyde => Acetyl-CoA. Acetaldehyde + CoA + NAD+ <=> Acetyl-CoA + NADH + H+ (R00228, EC 1.2.1.10). Catalysed by acetaldehyde dehydrogenase / alcohol dehydrogenase: adhE (HQ393_04670).
* 2-Hydroxy-5-methyl-cis,cis-muconate <=> 2-Oxo-5-methyl-cis-muconate (R05389, EC 5.3.2.6). Catalysed by 4-oxalocrotonate tautomerase: HQ393_09145.
* Phenol => 4-Hydroxybenzoate. 4-Hydroxybenzoate <=> Phenol + CO2 (R01238, EC 4.1.1.61). Catalysed by flavin prenyltransferase: HQ393_01620.
* 1-Hydroxymethylnaphthalene => 1-Naphthaldehyde. 1-Hydroxymethylnaphthalene + NAD+ <=> 1-Naphthaldehyde + NADH + H+ (R06917, EC 1.1.1.1). Catalysed by acetaldehyde dehydrogenase / alcohol dehydrogenase: adhE; alcohol dehydrogenase: yiaY (HQ393_12410).
* (2-Naphthyl)methanol => 2-Naphthaldehyde. (2-Naphthyl)methanol + NAD+ <=> 2-Naphthaldehyde + NADH + H+ (R06927, EC 1.1.1.1). Catalysed by acetaldehyde dehydrogenase / alcohol dehydrogenase: adhE; alcohol dehydrogenase: yiaY.

Name of this pathway: Degradation of aromatic compounds - Chitinibacter bivalviorum
KEGG pathway chiz01220
Class: Pathway map

Microorganisms are known to be capable of degrading diverse chemical substances including man-made chemicals in the environment that are mostly aromatic compounds. This diagram illustrates combination patterns of reaction modules for biodegradation of aromatic compounds, consisting of three main types of ring dihydroxylation modules, followed by meta- or ortho-cleavage modules, together with an optional preprocessing module for converting methyl group to carboxyl group on the aromatic ring.
